A KEGG organism pathway
Organism: Pleuronectes platessa (European plaice) (Eukaryotes > Animals > Fishes > other Teleostei) (part 7 of 13)
The steps and any description are KEGG's general ones. This genome's genes are matched to them by orthology.

[Further reactions]
* L-Gulonate <=> L-Gulono-1,4-lactone. L-Gulono-1,4-lactone + H2O <=> L-Gulonate (R02933, EC 3.1.1.17). Catalysed by gluconolactonase: rgn (128431058).
* 2-Oxo-3-hydroxy-4-phosphobutanoate <=> O-Phospho-4-hydroxy-L-threonine. O-Phospho-4-hydroxy-L-threonine + 2-Oxoglutarate <=> 2-Oxo-3-hydroxy-4-phosphobutanoate + L-Glutamate (R05085, EC 2.6.1.52). Catalysed by phosphoserine aminotransferase: psat1.
* Pyridoxine phosphate <=> Pyridoxal phosphate. Pyridoxine phosphate + Oxygen <=> Hydrogen peroxide + Pyridoxal phosphate (R00278, EC 1.4.3.5). Catalysed by pyridoxamine 5'-phosphate oxidase: pnpo (128427220).
* Thiamin monophosphate <=> Thiamine. Thiamin monophosphate + H2O <=> Thiamine + Orthophosphate (R02135, EC 3.1.3.1, 3.1.3.2). Catalysed by alkaline phosphatase: alp3, alpi.1, alpi.2, alpl; low molecular weight phosphotyrosine protein phosphatase: acp1 (128460237).
* Thiamine <=> Thiamin diphosphate. ATP + Thiamine <=> AMP + Thiamin diphosphate (R00619, EC 2.7.6.2). Catalysed by thiamine pyrophosphokinase: tpk1 (128425867).
* L-Tryptophan <=> Tryptamine. L-Tryptophan <=> Tryptamine + CO2 (R00685, EC 4.1.1.105, 4.1.1.28). Catalysed by aromatic-L-amino-acid/L-tryptophan decarboxylase: ddc.
* 2-trans,6-trans-Farnesal <=> Farnesoic acid. 2-trans,6-trans-Farnesal + NAD+ + H2O <=> Farnesoic acid + NADH + H+ (R08146, EC 1.2.1.3). Catalysed by aldehyde dehydrogenase (NAD+): 128440394, 128440395, 128448987, aldh3a2b, aldh16a1.
* L-Threonine <=> 2-Oxobutanoate. L-Threonine <=> 2-Oxobutanoate + Ammonia (R00996, EC 4.3.1.19). Catalysed by threonine dehydratase: 128453851; L-serine/L-threonine ammonia-lyase: 128438836, sdsl.
* L-Cystathionine <=> L-Cysteine. L-Cystathionine + H2O <=> L-Cysteine + Ammonia + 2-Oxobutanoate (R01001, EC 4.4.1.1). Catalysed by cystathionine gamma-lyase: cth (128448434).
* L-Tyrosine <=> Tyramine. L-Tyrosine <=> Tyramine + CO2 (R00736, EC 4.1.1.28). Catalysed by aromatic-L-amino-acid/L-tryptophan decarboxylase: ddc.
* Ammonia <=> L-Glutamine. ATP + L-Glutamate + Ammonia <=> ADP + Orthophosphate + L-Glutamine (R00253, EC 6.3.1.2). Catalysed by glutamine synthetase: 128424669, 128436770, 128437369, glulb (128448266), glula (128454915).
* (2R)-3-Sulfolactate <=> 3-Sulfopyruvate. (2R)-3-Sulfolactate + NAD+ <=> 3-Sulfopyruvate + NADH + H+ (R07136, EC 1.1.1.37). Catalysed by malate dehydrogenase: 128430138, 128453522; malate dehydrogenase: mdh2.
* N-Acetylornithine <=> L-Ornithine. N-Acetylornithine + H2O <=> Acetate + L-Ornithine (R00669, EC 3.5.1.14). Catalysed by aminoacylase: 128454389.
* L-Aspartate <=> beta-Alanine. L-Aspartate <=> beta-Alanine + CO2 (R00489, EC 4.1.1.11, 4.1.1.15). Catalysed by glutamate decarboxylase: 128454696, 128456158; sulfinoalanine decarboxylase / aspartate 1-decarboxylase: csad (128442252).
* Acetoacetate <=> (R)-3-Hydroxybutanoate. (R)-3-Hydroxybutanoate + NAD+ <=> Acetoacetate + NADH + H+ (R01361, EC 1.1.1.30). Catalysed by 3-hydroxybutyrate dehydrogenase: bdh1 (128425470).
* Spermine <=> 3-Aminopropanal. Spermine + Oxygen + H2O <=> Spermidine + 3-Aminopropanal + Hydrogen peroxide (R09076, EC 1.5.3.16). Catalysed by spermine oxidase: smox (128437044).
* 3-Aminopropanal <=> beta-Alanine. 3-Aminopropanal + NAD+ + H2O <=> beta-Alanine + NADH + H+ (R00904, EC 1.2.1.3, 1.2.1.5). Catalysed by aldehyde dehydrogenase (NAD+): 128440394, 128440395, 128448987, aldh3a2b, aldh16a1; aldehyde dehydrogenase (NAD(P)+): aldh3b4 (128438267), aldh3b1 (128458649); aldehyde dehydrogenase family 9 member A1: aldh9a1a.1, aldh9a1b; aldehyde dehydrogenase family 7 member A1: aldh7a1.
* dTDP-glucose <=> dTDP-4-oxo-6-deoxy-D-glucose. dTDP-glucose <=> dTDP-4-oxo-6-deoxy-D-glucose + H2O (R06513, EC 4.2.1.46). Catalysed by dTDP-glucose 4,6-dehydratase: 128430981.
* N-Acetyl-alpha-D-galactosamine 1-phosphate <=> UDP-N-acetyl-D-galactosamine. UTP + N-Acetyl-alpha-D-galactosamine 1-phosphate <=> Diphosphate + UDP-N-acetyl-D-galactosamine (R10183, EC 2.7.7.83). Catalysed by UDP-N-acetylglucosamine/UDP-N-acetylgalactosamine diphosphorylase: uap1l1, uap1.
* Glycerone <=> Glycerone phosphate. ATP + Glycerone <=> ADP + Glycerone phosphate (R01011, EC 2.7.1.29). Catalysed by triose/dihydroxyacetone kinase / FAD-AMP lyase (cyclizing): tkfc (128429768).
* (S)-Malate <=> Pyruvate + CO2. (S)-Malate + NADP+ <=> Pyruvate + CO2 + NADPH + H+ (R00216, EC 1.1.1.40). Catalysed by malate dehydrogenase (oxaloacetate-decarboxylating)(NADP+): me1 (128450019), 128455677, 128455682.
* Sulfate <=> Adenylyl sulfate. ATP + Sulfate <=> Diphosphate + Adenylyl sulfate (R00529, EC 2.7.7.4). Catalysed by 3'-phosphoadenosine 5'-phosphosulfate synthase: papss1 (128436785), 128453621.
* Adenylyl sulfate <=> 3'-Phosphoadenylyl sulfate. ATP + Adenylyl sulfate <=> ADP + 3'-Phosphoadenylyl sulfate (R00509, EC 2.7.1.25). Catalysed by 3'-phosphoadenosine 5'-phosphosulfate synthase: papss1, 128453621.
* 2,5-Dioxopentanoate <=> 2-Oxoglutarate. 2,5-Dioxopentanoate + NADP+ + H2O <=> 2-Oxoglutarate + NADPH + H+ (R00264, EC 1.2.1.3). Catalysed by aldehyde dehydrogenase (NAD+): 128440394, 128440395, 128448987, aldh3a2b, aldh16a1.
* Phenylpyruvate <=> L-Phenylalanine. L-Phenylalanine + 2-Oxoglutarate <=> Phenylpyruvate + L-Glutamate (R00694, EC 2.6.1.1, 2.6.1.5). Catalysed by tyrosine aminotransferase: tat; aspartate aminotransferase, cytoplasmic: 128436946, got1l1, got1; aspartate aminotransferase, mitochondrial: got2b.
* L-Glutamate 5-semialdehyde <=> L-Glutamate. L-Glutamate 5-semialdehyde + NADP+ + H2O <=> L-Glutamate + NADPH + H+ (R13148, EC 1.2.1.88). Catalysed by 1-pyrroline-5-carboxylate dehydrogenase: aldh4a1 (128450580).
* D-Mannose 6-phosphate <=> 3-Deoxy-D-glycero-D-galacto-non-2-ulopyranosonate 9-phosphate. Phosphoenolpyruvate + D-Mannose 6-phosphate + H2O <=> 3-Deoxy-D-glycero-D-galacto-non-2-ulopyranosonate 9-phosphate + Orthophosphate (R11439, EC 2.5.1.132). Catalysed by sialic acid synthase: 128436994, 128436995.
* 3-Deoxy-D-glycero-D-galacto-non-2-ulopyranosonate <=> CMP-3-deoxy-D-glycero-D-galacto-non-2-ulopyranosonate. CTP + 3-Deoxy-D-glycero-D-galacto-non-2-ulopyranosonate <=> Diphosphate + CMP-3-deoxy-D-glycero-D-galacto-non-2-ulopyranosonate (R11441, EC 2.7.7.92). Catalysed by N-acylneuraminate/3-deoxy-D-glycero-D-galacto-nononate cytidylyltransferase: cmasa.
* UDP-glucuronate <=> UDP-D-xylose. UDP-glucuronate <=> UDP-D-xylose + CO2 (R01384, EC 4.1.1.35). Catalysed by UDP-glucuronate decarboxylase: uxs1 (128456169).
* N-Acetyl-D-glucosamine <=> N-Acetyl-D-glucosamine 6-phosphate. ATP + N-Acetyl-D-glucosamine <=> ADP + N-Acetyl-D-glucosamine 6-phosphate (R01201, EC 2.7.1.59). Catalysed by N-acetylglucosamine kinase: nagk (128430254).
* L-Ornithine <=> Putrescine. L-Ornithine <=> Putrescine + CO2 (R00670, EC 4.1.1.17). Catalysed by ornithine decarboxylase: 128450877, odc1 (128450878).
* Lc3Cer <=> Paragloboside. UDP-D-galactose + Lc3Cer <=> UDP + Paragloboside (R05977, EC 2.4.1.275, 2.4.1.-). Catalysed by beta-1,4-galactosyltransferase 1: 128425828, 128426054, b4galt1l; beta-1,4-galactosyltransferase 2: b4galt2; beta-1,4-galactosyltransferase 3: b4galt3, si:dkey-199f5.8; beta-1,4-galactosyltransferase 4: b4galt4 (128456564).
* Hexadecanoic acid <=> Palmitoyl-CoA. ATP + Hexadecanoic acid + CoA <=> AMP + Palmitoyl-CoA + Diphosphate (R01280, EC 6.2.1.3). Catalysed by long-chain-fatty-acid---CoA ligase: acsl5 (128426413), acsl1a (128430509), acsl2 (128438979), acsl3a (128440859), acsl4a (128446430), 128446495, acsl3b (128454833), acsl6 (128457622); long-chain-fatty-acid---CoA ligase: 128437809, acsbg2 (128448368).
* Ubiquinone + NADH + H+ => Ubiquinol + NAD+. Ubiquinone + NADH + H+ + 4 H+ <=> Ubiquinol + NAD+ + 4 H+ (R11945, EC 7.1.1.2). Catalysed by NADH dehydrogenase (ubiquinone) Fe-S protein 1: 128430887, 128456101; NADH dehydrogenase (ubiquinone) Fe-S protein 2: ndufs2 (128430451); NADH dehydrogenase (ubiquinone) Fe-S protein 3: ndufs3 (128437070); NADH dehydrogenase (ubiquinone) Fe-S protein 7: ndufs7 (128447973); NADH dehydrogenase (ubiquinone) Fe-S protein 8: ndufs8a (128436909), ndufs8b (128446217); NADH dehydrogenase (ubiquinone) flavoprotein 1: 128449094, ndufv1 (128461577); NADH dehydrogenase (ubiquinone) flavoprotein 2: ndufv2 (128454303).
* Ubiquinone + Succinate <=> Ubiquinol + Fumarate (R13223, EC 1.3.5.1). Catalysed by succinate dehydrogenase (ubiquinone) flavoprotein subunit: sdha; succinate dehydrogenase (ubiquinone) iron-sulfur subunit: 128442104, sdhb.
* D-Ribose 5-phosphate <=> 5-Phospho-alpha-D-ribose 1-diphosphate. ATP + D-Ribose 5-phosphate <=> AMP + 5-Phospho-alpha-D-ribose 1-diphosphate (R01049, EC 2.7.6.1). Catalysed by ribose-phosphate pyrophosphokinase: 128430883, prps1b (128446296).
* (Glc)3 (GlcNAc)2 (Man)9 (PP-Dol)1 + Protein asparagine <=> Dolichyl diphosphate + (Glc)3 (GlcNAc)2 (Man)9 (Asn)1. Protein asparagine + G00008 <=> Dolichyl diphosphate + G00009 (R05976, EC 2.4.99.18). Catalysed by dolichyl-diphosphooligosaccharide---protein glycosyltransferase subunit 4: ost4 (128459797); dolichyl-diphosphooligosaccharide---protein glycosyltransferase: stt3a (128456859), stt3b (128461231); dolichyl-diphosphooligosaccharide---protein glycosyltransferase subunit 1 (ribophorin I): rpn1 (128425579); dolichyl-diphosphooligosaccharide---protein glycosyltransferase subunit 2 (ribophorin II): rpn2 (128458876); dolichyl-diphosphooligosaccharide---protein glycosyltransferase subunit DAD1/OST2: dad1 (128454480); dolichyl-diphosphooligosaccharide---protein glycosyltransferase subunit DDOST/WBP1: ddost (128442093).
* ADP + Orthophosphate <=> ATP + H2O. ATP + H2O <=> ADP + Orthophosphate (R00086, EC 3.6.1.15, 3.6.1.5, 3.6.1.-). Catalysed by adenosinetriphosphatase: entpd2b (128425032), 128438992; apyrase: entpd1 (128426478), entpd3 (128449165); nucleoside-triphosphatase: ntpcr (128453391).
* Malonyl-[acyl-carrier protein] + Hexadecanoyl-[acp] <=> 3-Oxostearoyl-[acp]. Hexadecanoyl-[acp] + Malonyl-[acyl-carrier protein] <=> 3-Oxostearoyl-[acp] + Acyl-carrier protein + CO2 (R07762, EC 2.3.1.179, 2.3.1.199). Catalysed by 3-oxoacyl-[acyl-carrier-protein] synthase II: oxsm; elongation of very long chain fatty acids protein 6: 128427380, elovl6 (128446267), 128453018.
* Octanoyl-[acp] <=> Octanoic acid. Octanoyl-[acp] + H2O <=> Acyl-carrier protein + Octanoic acid (R08157, EC 3.1.2.21). Catalysed by medium-chain acyl-[acyl-carrier-protein] hydrolase: olah.
* Decanoyl-[acp] <=> Decanoic acid. Decanoyl-[acp] + H2O <=> Acyl-carrier protein + Decanoic acid (R08158, EC 3.1.2.21). Catalysed by medium-chain acyl-[acyl-carrier-protein] hydrolase: olah.
* Tetradecanoyl-[acp] <=> Tetradecanoic acid. Tetradecanoyl-[acp] + H2O <=> Acyl-carrier protein + Tetradecanoic acid (R08159, EC 3.1.2.14). Catalysed by fatty acid synthase, animal type: fasn.
* Hexadecanoyl-[acp] <=> Hexadecanoic acid. Hexadecanoyl-[acp] + H2O <=> Acyl-carrier protein + Hexadecanoic acid (R01706, EC 2.3.1.85). Catalysed by fatty acid synthase, animal type: fasn.
* Hexadecanoic acid <=> Palmitoyl-CoA. Palmitoyl-CoA + H2O <=> CoA + Hexadecanoic acid (R01274, EC 3.1.2.2, 3.1.2.22). Catalysed by acyl-coenzyme A thioesterase 1/2/4: 128428674, 128444850, 128454953, acot20 (128459919); palmitoyl-protein thioesterase: 128450001, ppt2b (128461251), ppt1 (128461885); acyl-coenzyme A thioesterase 7: acot7 (128442679).
* Palmitoyl-CoA + Retinol <=> CoA + Retinyl palmitate (R02367, EC 2.3.1.76). Catalysed by diacylglycerol O-acyltransferase 1: dgat1b, dgat1a.
* Links Retinyl palmitate and Hexadecanoic acid + Retinol. Retinyl palmitate + H2O <=> Retinol + Hexadecanoic acid (R02368, EC 3.1.1.-). Catalysed by patatin-like phospholipase domain-containing protein 4: pnpla4 (128431202).
* Retinol <=> Retinal. Retinol + NAD+ <=> Retinal + NADH + H+ (R02124, EC 1.1.1.1, 1.1.1.105). Catalysed by S-(hydroxymethyl)glutathione dehydrogenase / alcohol dehydrogenase: 128446143, 128450433, 128450526; all-trans-retinol dehydrogenase (NAD+): 128453986; dehydrogenase/reductase SDR family member 7C: dhrs7cb (128426952), dhrs7ca (128458858).
* Retinal <=> beta-Carotene. beta-Carotene + Oxygen <=> 2 Retinal (R00032, EC 1.13.11.63). Catalysed by beta-carotene 15,15'-dioxygenase: bco1 (128425846), bco1l (128430938).
* Retinal <=> Retinoate. Retinal + NAD+ + H2O <=> Retinoate + NADH + H+ (R02123, EC 1.2.1.36). Catalysed by retinal dehydrogenase: 128438250, aldh1a2 (128441182), aldh1a3 (128444788).
* Retinoate <=> all-trans-4-Hydroxyretinoic acid. Retinoate + [Reduced NADPH---hemoprotein reductase] + Oxygen <=> all-trans-4-Hydroxyretinoic acid + [Oxidized NADPH---hemoprotein reductase] + H2O (R08392, EC 1.14.14.1, 1.14.14.-). Catalysed by cytochrome P450 family 3 subfamily A: 128430690, 128441989, 128441990, 128441991, 128441992, 128441993, 128441994, 128453104; cytochrome P450 family 26 subfamily A: cyp26a1 (128426926); cytochrome P450 family 26 subfamily B: cyp26b1 (128429770); cytochrome P450 family 26 subfamily C: cyp26c1 (128453566).
* Retinal <=> Retinoate. Retinal + Oxygen + H2O <=> Retinoate + Hydrogen peroxide (R02125, EC 1.2.3.1). Catalysed by aldehyde oxidase: aox5 (128430774), aox6 (128431041).
* Links Retinol and Retinyl ester. Acyl-CoA + Retinol <=> CoA + Retinyl ester (R02366, EC 2.3.1.76). Catalysed by diacylglycerol O-acyltransferase 1: dgat1b, dgat1a.
* Links Retinyl ester and 11-cis-Retinol. Retinyl ester + H2O <=> 11-cis-Retinol + Fatty acid (R08388, EC 3.1.1.64). Catalysed by retinoid isomerohydrolase / lutein isomerase: 128448550, rpe65a (128454881).
* 11-cis-Retinol <=> 11-cis-Retinyl palmitate. Palmitoyl-CoA + 11-cis-Retinol <=> CoA + 11-cis-Retinyl palmitate (R08381, EC 2.3.1.76). Catalysed by diacylglycerol O-acyltransferase 1: dgat1b, dgat1a.
* 11-cis-Retinol <=> 11-cis-Retinyl palmitate. Palmitoylphosphatidylcholine + 11-cis-Retinol <=> 11-cis-Retinyl palmitate + 2-Acyl-sn-glycero-3-phosphocholine (R08389, EC 2.3.1.135). Catalysed by phosphatidylcholine-retinol O-acyltransferase: si:dkey-30k22.5 (128429746), 128429969, lrata (128436638).
* Retinol <=> Retinal. Retinol + NADP+ <=> Retinal + NADPH + H+ (R08379, EC 1.1.1.300, 1.1.1.-). Catalysed by short-chain dehydrogenase/reductase 3: dhrs3b (128457545); dehydrogenase/reductase SDR family member 4: dhrs4 (128430224); retinol dehydrogenase 8: 128437017, zgc:109982 (128448476), zmp:0000001048 (128458119), rdh8a (128459203); retinol dehydrogenase 10: rdh10a (128425780), rdh20 (128461264), 128462132; retinol dehydrogenase 12: zgc:112332 (128425999), rdh12l (128426099), si:dkey-73n8.3 (128426191), si:ch211-107o10.3 (128445674), crdhl (128449132), rdh12 (128450515); retinol dehydrogenase 13: 128427325.
* Links Retinol and Retinyl ester. Phosphatidylcholine + Retinol <=> 2-Acyl-sn-glycero-3-phosphocholine + Retinyl ester (R08387, EC 2.3.1.135). Catalysed by phosphatidylcholine-retinol O-acyltransferase: si:dkey-30k22.5, 128429969, lrata.
* CoA <=> Acyl-carrier protein. CoA + Apo-[acyl-carrier protein] <=> Adenosine 3',5'-bisphosphate + Acyl-carrier protein (R01625, EC 2.7.8.-). Catalysed by 4'-phosphopantetheinyl transferase: aasdhppt (128440808).
* Pantetheine 4'-phosphate <=> Dephospho-CoA. Dephospho-CoA + H2O <=> Pantetheine 4'-phosphate + AMP (R03036, EC 3.6.1.9). Catalysed by ectonucleotide pyrophosphatase/phosphodiesterase family member 1/3: enpp1 (128460173), 128461494.
* Acetyl-CoA <=> Malonyl-CoA. Malonyl-CoA <=> Acetyl-CoA + CO2 (R00233, EC 4.1.1.9). Catalysed by malonyl-CoA decarboxylase: mlycd (128444467).
* Malonyl-CoA <=> Very-long-chain 3-oxoacyl-CoA. Very-long-chain acyl-CoA + Malonyl-CoA <=> Very-long-chain 3-oxoacyl-CoA + CO2 + CoA (R10825, EC 2.3.1.199). Catalysed by elongation of very long chain fatty acids protein 6: 128427380, elovl6, 128453018; elongation of very long chain fatty acids protein 5: elovl5 (128453209); elongation of very long chain fatty acids protein 1: elovl1b (128448582), elovl1a (128455127); elongation of very long chain fatty acids protein 4: elovl8b (128447843), elovl4a (128449478), elovl8a (128455244), 128460136; elongation of very long chain fatty acids protein 7: elovl7a (128438923).
* Acetoacetyl-CoA <=> Acetoacetate. Succinyl-CoA + Acetoacetate <=> Succinate + Acetoacetyl-CoA (R00410, EC 2.8.3.5). Catalysed by 3-oxoacid CoA-transferase: oxct1a (128437715).
* Acetoacetyl-CoA <=> Acetoacetate. ATP + Acetoacetate + CoA <=> AMP + Diphosphate + Acetoacetyl-CoA (R01357, EC 6.2.1.16). Catalysed by acetoacetyl-CoA synthetase: aacs (128439064).
* Cholesterol <=> Cholesterol sulfate. Cholesterol + Sulfate <=> Cholesterol sulfate + H2O (R08941, EC 3.1.6.2). Catalysed by steryl-sulfatase: sts (128431201).
* Cholesterol <=> Cholesterol sulfate. Cholesterol + 3'-Phosphoadenylyl sulfate <=> Cholesterol sulfate + Adenosine 3',5'-bisphosphate (R08977, EC 2.8.2.2). Catalysed by alcohol sulfotransferase: 128426341, sult2st3 (128449963).
* Cholesterol <=> 7-Dehydrocholesterol. Cholesterol + Oxygen + NADH + H+ <=> 7-Dehydrocholesterol + NAD+ + 2 H2O (R11007, EC 1.14.19.21). Catalysed by cholesterol 7-desaturase: zgc:92275 (128425254).
* Cholesterol <=> 7-Dehydrocholesterol. Cholesterol + Oxygen + NADPH + H+ <=> 7-Dehydrocholesterol + NADP+ + 2 H2O (R11008, EC 1.14.19.21). Catalysed by cholesterol 7-desaturase: zgc:92275.
* 3alpha,7alpha-Dihydroxy-5beta-cholestane <=> 3alpha,7alpha,12alpha-Trihydroxy-5beta-cholestane. 3alpha,7alpha-Dihydroxy-5beta-cholestane + [Reduced NADPH---hemoprotein reductase] + Oxygen <=> 3alpha,7alpha,12alpha-Trihydroxy-5beta-cholestane + [Oxidized NADPH---hemoprotein reductase] + H2O (R07204, EC 1.14.14.139). Catalysed by sterol 12-alpha-hydroxylase: 128453984, 128454860, 128454863, 128454869, 128454883, 128455003.
* Episterol <=> 5,7,24(28)-Ergostatrienol. Episterol + 2 Ferrocytochrome b5 + Oxygen + 2 H+ <=> 5,7,24(28)-Ergostatrienol + 2 Ferricytochrome b5 + 2 H2O (R07505). Catalysed by Delta7-sterol 5-desaturase: 128445055, 128457009.
* 24-Methylenecholesterol <=> 24-epi-Campesterol. 24-Methylenecholesterol + NADPH + H+ <=> 24-epi-Campesterol + NADP+ (R11096, EC 1.3.1.-). Catalysed by Delta24-sterol reductase: dhcr24.
* Carnosine <=> beta-Alanyl-N(pi)-methyl-L-histidine. S-Adenosyl-L-methionine + Carnosine <=> S-Adenosyl-L-homocysteine + beta-Alanyl-N(pi)-methyl-L-histidine (R02144, EC 2.1.1.22). Catalysed by carnosine N-methyltransferase: carnmt1 (128438280).
* beta-Alanine <=> Carnosine. Carnosine + H2O <=> beta-Alanine + L-Histidine (R01166, EC 3.4.13.18). Catalysed by cytosolic nonspecific dipeptidase: cndp2 (128461956).
* 3-Oxopropanoate <=> beta-Alanine. beta-Alanine + 2-Oxoglutarate <=> 3-Oxopropanoate + L-Glutamate (R00908, EC 2.6.1.19). Catalysed by 4-aminobutyrate aminotransferase / (S)-3-amino-2-methylpropionate transaminase: abat.
* Propanoyl-CoA <=> (S)-Methylmalonyl-CoA. (S)-Methylmalonyl-CoA <=> Propanoyl-CoA + CO2 (R00923, EC 4.1.1.-). Catalysed by ethylmalonyl-CoA/methylmalonyl-CoA decarboxylase: echdc1 (128449371).
* Methylmalonate <=> (R)-Methylmalonyl-CoA. Methylmalonate + CoA + ATP <=> (R)-Methylmalonyl-CoA + AMP + Diphosphate (R03383, EC 6.2.1.-). Catalysed by malonyl-CoA/methylmalonyl-CoA synthetase: acsf3 (128437517).
* Propanoyl-CoA <=> 2-Methylacetoacetyl-CoA. Propanoyl-CoA + Acetyl-CoA <=> CoA + 2-Methylacetoacetyl-CoA (R00927, EC 2.3.1.16). Catalysed by acetyl-CoA acyltransferase 2: acaa2; acetyl-CoA acyltransferase: hadhb; acetyl-CoA acyltransferase 1: acaa1.
* Propanoyl-CoA <=> Enzyme N6-(S-propyldihydrolipoyl)lysine. Propanoyl-CoA + Enzyme N6-(dihydrolipoyl)lysine <=> CoA + Enzyme N6-(S-propyldihydrolipoyl)lysine (R10998, EC 2.3.1.168). Catalysed by 2-oxoisovalerate dehydrogenase E2 component (dihydrolipoyl transacylase): dbt.
* 2,5-Dichloro-4-oxohex-2-enedioate <=> 2,5-Dichloro-carboxymethylenebut-2-en-4-olide. 2,5-Dichloro-carboxymethylenebut-2-en-4-olide + H2O <=> 2,5-Dichloro-4-oxohex-2-enedioate (R06835, EC 3.1.1.45). Catalysed by carboxymethylenebutenolidase: cmbl (128425890).
* L-Glutamate <=> L-Glutamine. L-Glutamine + H2O <=> L-Glutamate + Ammonia (R00256, EC 3.5.1.2, 6.3.5.5). Catalysed by glutaminase: 128430992, 128442798, glsb (128455435), gls2b (128460219); carbamoyl-phosphate synthase / aspartate carbamoyltransferase / dihydroorotase: cad.
* 2-Oxoglutaramate <=> 2-Oxoglutarate. 2-Oxoglutaramate + H2O <=> 2-Oxoglutarate + Ammonia (R00269, EC 3.5.1.3). Catalysed by omega-amidase: nit2 (128448457).
* L-Glutamate <=> (S)-1-Pyrroline-5-carboxylate. (S)-1-Pyrroline-5-carboxylate + NAD+ + 2 H2O <=> L-Glutamate + NADH + H+ (R00707, EC 1.2.1.88). Catalysed by 1-pyrroline-5-carboxylate dehydrogenase: aldh4a1.
* 2-Oxoglutarate <=> L-Glutamate. L-Glutamate + NAD+ + H2O <=> 2-Oxoglutarate + Ammonia + NADH + H+ (R00243, EC 1.4.1.3). Catalysed by glutamate dehydrogenase (NAD(P)+): glud1b, 128453015.
* Glycine + 2-Oxoglutarate <=> Glyoxylate + L-Glutamate. Glycine + H2O + Oxygen <=> Glyoxylate + Ammonia + Hydrogen peroxide (R00366, EC 1.4.3.3). Catalysed by D-amino-acid oxidase: 128438221.
* Glyoxylate <=> Glycolate. Glycolate + NADP+ <=> Glyoxylate + NADPH + H+ (R00465, EC 1.1.1.79). Catalysed by glyoxylate/hydroxypyruvate reductase: grhprb, grhpra.
* Glyoxylate <=> (4R)-4-Hydroxy-2-oxoglutarate. (4R)-4-Hydroxy-2-oxoglutarate <=> Pyruvate + Glyoxylate (R00471, EC 4.1.3.16). Catalysed by 4-hydroxy-2-oxoglutarate aldolase: hoga1 (128436949).
* (4R)-4-Hydroxy-2-oxoglutarate <=> L-erythro-4-Hydroxyglutamate. L-erythro-4-Hydroxyglutamate + 2-Oxoglutarate <=> (4R)-4-Hydroxy-2-oxoglutarate + L-Glutamate (R05052, EC 2.6.1.1). Catalysed by aspartate aminotransferase, cytoplasmic: 128436946, got1l1, got1; aspartate aminotransferase, mitochondrial: got2b.
* L-erythro-4-Hydroxyglutamate <=> L-1-Pyrroline-3-hydroxy-5-carboxylate. L-1-Pyrroline-3-hydroxy-5-carboxylate + NAD+ + 2 H2O <=> L-erythro-4-Hydroxyglutamate + NADH + H+ (R04444, EC 1.2.1.88). Catalysed by 1-pyrroline-5-carboxylate dehydrogenase: aldh4a1.
* L-erythro-4-Hydroxyglutamate <=> L-1-Pyrroline-3-hydroxy-5-carboxylate. L-1-Pyrroline-3-hydroxy-5-carboxylate + NADP+ + 2 H2O <=> L-erythro-4-Hydroxyglutamate + NADPH + H+ (R04445, EC 1.2.1.88). Catalysed by 1-pyrroline-5-carboxylate dehydrogenase: aldh4a1.
* L-erythro-4-Hydroxyglutamate <=> L-4-Hydroxyglutamate semialdehyde. L-erythro-4-Hydroxyglutamate + NADH + H+ <=> L-4-Hydroxyglutamate semialdehyde + NAD+ + H2O (R05051, EC 1.2.1.88). Catalysed by 1-pyrroline-5-carboxylate dehydrogenase: aldh4a1.
* L-Serine + Glyoxylate <=> Glycine + Hydroxypyruvate. L-Serine + Pyruvate <=> Hydroxypyruvate + L-Alanine (R00585, EC 2.6.1.51). Catalysed by alanine-glyoxylate transaminase / serine-glyoxylate transaminase / serine-pyruvate transaminase: agxta, agxtb.
* Pyridoxine <=> Pyridoxine phosphate. ATP + Pyridoxine <=> ADP + Pyridoxine phosphate (R01909, EC 2.7.1.35). Catalysed by pyridoxine kinase: 128453281, 128455466.
* Pyridoxine <=> Pyridoxine phosphate. Pyridoxine + Orthophosphate <=> Pyridoxine phosphate + H2O (R01911, EC 3.1.3.74). Catalysed by pyridoxal phosphatase: pdxp (128438249); pyridoxal phosphate phosphatase PHOSPHO2: phospho2 (128437821).
* Hydroxypyruvate <=> 2-Hydroxy-3-oxopropanoate (R01394, EC 5.3.1.22). Catalysed by hydroxypyruvate isomerase: hyi (128447911).
* Glycine <=> L-2-Amino-3-oxobutanoic acid. Acetyl-CoA + Glycine <=> CoA + L-2-Amino-3-oxobutanoic acid (R00371, EC 2.3.1.29). Catalysed by glycine C-acetyltransferase: gcat (128458737).
* Glycine <=> L-Threonine. L-Threonine <=> Glycine + Acetaldehyde (R00751, EC 4.1.2.48). Catalysed by threonine aldolase: 128426786, 128427272.
* L-Threonine <=> L-2-Amino-3-oxobutanoic acid. L-Threonine + NAD+ <=> L-2-Amino-3-oxobutanoic acid + NADH + H+ (R01465, EC 1.1.1.103). Catalysed by threonine 3-dehydrogenase: tdh2 (128451228), tdh (128460336).
* L-Aspartate <=> N-Acetyl-L-aspartate. Acetyl-CoA + L-Aspartate <=> CoA + N-Acetyl-L-aspartate (R00487, EC 2.3.1.17). Catalysed by aspartate N-acetyltransferase: aspnat (128430495).
* L-Aspartate <=> N-Acetyl-L-aspartate. N-Acetyl-L-aspartate + H2O <=> Acetate + L-Aspartate (R00488, EC 3.5.1.15). Catalysed by aspartoacylase: aspa (128456848).
* D-Aspartate <=> Oxaloacetate. D-Aspartate + H2O + Oxygen <=> Oxaloacetate + Ammonia + Hydrogen peroxide (R00359, EC 1.4.3.1). Catalysed by D-aspartate oxidase: ddo (128451339).
* Acetate <=> Acetyl adenylate. ATP + Acetate <=> Diphosphate + Acetyl adenylate (R00316, EC 6.2.1.1). Catalysed by acetyl-CoA synthetase: acss2, acss2l, acss1.
* Acetyl adenylate <=> Acetyl-CoA. Acetyl adenylate + CoA <=> AMP + Acetyl-CoA (R00236, EC 6.2.1.1). Catalysed by acetyl-CoA synthetase: acss2, acss2l, acss1.
* Acetaldehyde <=> Acetate. Acetaldehyde + NAD+ + H2O <=> Acetate + NADH + H+ (R00710, EC 1.2.1.3). Catalysed by aldehyde dehydrogenase (NAD+): 128440394, 128440395, 128448987, aldh3a2b, aldh16a1; aldehyde dehydrogenase family 9 member A1: aldh9a1a.1, aldh9a1b; aldehyde dehydrogenase family 7 member A1: aldh7a1.
* Acetaldehyde <=> Acetate. Acetaldehyde + NADP+ + H2O <=> Acetate + NADPH + H+ (R00711, EC 1.2.1.5). Catalysed by aldehyde dehydrogenase (NAD(P)+): aldh3b4, aldh3b1.
* Pyruvate <=> (R)-Lactate. (R)-Lactate + 2 Ferricytochrome c <=> Pyruvate + 2 Ferrocytochrome c + 2 H+ (R00197, EC 1.1.2.4). Catalysed by D-lactate dehydrogenase (cytochrome): ldhd (128444249).
* Acetyl phosphate <=> Acetate. Acetyl phosphate + H2O <=> Acetate + Orthophosphate (R00317, EC 3.6.1.7). Catalysed by acylphosphatase: acyp1 (128451066), 128453646.
* Pyruvate <=> Acetyl-CoA. Pyruvate + CoA + NAD+ <=> Acetyl-CoA + CO2 + NADH + H+ (R00209, EC 1.2.1.104). Catalysed by pyruvate dehydrogenase E1 component subunit alpha: pdha1b (128426097), pdha1a (128457106); pyruvate dehydrogenase E1 component subunit beta: pdhb (128447532); dihydrolipoyl dehydrogenase: dldh; pyruvate dehydrogenase E2 component (dihydrolipoyllysine-residue acetyltransferase): dlat (128457307).
* Pyruvate <=> (S)-Lactate. (S)-Lactate + NAD+ <=> Pyruvate + NADH + H+ (R00703, EC 1.1.1.27). Catalysed by L-lactate dehydrogenase: ldhba (128428675), ldha (128443940), 128444534.
* Pyruvate <=> L-Cysteine. L-Cysteine + H2O <=> Hydrogen sulfide + Pyruvate + Ammonia (R00782, EC 4.4.1.1, 4.4.1.13). Catalysed by kynurenine---oxoglutarate transaminase / cysteine-S-conjugate beta-lyase / glutamine---phenylpyruvate transaminase: kyat1, 128447792; cystathionine gamma-lyase: cth.
* L-Cystine <=> Thiocysteine. L-Cystine + H2O <=> Pyruvate + Ammonia + Thiocysteine (R02408, EC 4.4.1.1, 4.4.1.13). Catalysed by kynurenine---oxoglutarate transaminase / cysteine-S-conjugate beta-lyase / glutamine---phenylpyruvate transaminase: kyat1, 128447792; cystathionine gamma-lyase: cth.
* L-Cysteate <=> 3-Sulfopyruvate. L-Cysteate + 2-Oxoglutarate <=> 3-Sulfopyruvate + L-Glutamate (R02433, EC 2.6.1.1). Catalysed by aspartate aminotransferase, cytoplasmic: 128436946, got1l1, got1; aspartate aminotransferase, mitochondrial: got2b.
* Pyruvate <=> Mercaptopyruvate. Mercaptopyruvate + Thioredoxin <=> Hydrogen sulfide + Pyruvate + Thioredoxin disulfide (R03105, EC 2.8.1.2). Catalysed by thiosulfate/3-mercaptopyruvate sulfurtransferase: 128431667, 128436871, 128458931, 128458933, 128458934.
* Mercaptopyruvate <=> L-Cysteine. L-Cysteine + 2-Oxoglutarate <=> Mercaptopyruvate + L-Glutamate (R00895, EC 2.6.1.3). Catalysed by cysteine transaminase: zgc:110843 (128445730).
* 3-Sulfinylpyruvate <=> 3-Sulfino-L-alanine. 3-Sulfino-L-alanine + 2-Oxoglutarate <=> 3-Sulfinylpyruvate + L-Glutamate (R02619, EC 2.6.1.1). Catalysed by aspartate aminotransferase, cytoplasmic: 128436946, got1l1, got1; aspartate aminotransferase, mitochondrial: got2b.
* 3-Sulfino-L-alanine <=> L-Cysteine. L-Cysteine + Oxygen <=> 3-Sulfino-L-alanine (R00893, EC 1.13.11.20). Catalysed by cysteine dioxygenase: cdo1 (128438150).
* L-Cysteine + [Enzyme]-cysteine <=> [Enzyme]-S-sulfanylcysteine. [Enzyme]-cysteine + L-Cysteine <=> [Enzyme]-S-sulfanylcysteine + L-Alanine (R07460, EC 2.8.1.7). Catalysed by cysteine desulfurase: nfs1 (128450118).
* 3-Sulfino-L-alanine <=> Hypotaurine. 3-Sulfino-L-alanine <=> Hypotaurine + CO2 (R02466, EC 4.1.1.15, 4.1.1.29). Catalysed by glutamate decarboxylase: 128454696, 128456158; sulfinoalanine decarboxylase / aspartate 1-decarboxylase: csad.
* Taurine <=> L-Cysteate. L-Cysteate <=> Taurine + CO2 (R01682, EC 4.1.1.15, 4.1.1.29). Catalysed by glutamate decarboxylase: 128454696, 128456158; sulfinoalanine decarboxylase / aspartate 1-decarboxylase: csad.
* Hypotaurine <=> Taurine. Hypotaurine + NADPH + H+ + Oxygen <=> Taurine + NADP+ + H2O (R12959, EC 1.8.1.-). Catalysed by dimethylaniline monooxygenase (N-oxide forming) / hypotaurine monooxygenase: 128447876, 128447877, 128448409, 128448410.
* Mercaptopyruvate <=> L-Cysteine. L-Cysteine + 2-Oxoglutarate <=> Mercaptopyruvate + Glutamate (R00896, EC 2.6.1.1). Catalysed by aspartate aminotransferase, cytoplasmic: 128436946, got1l1, got1; aspartate aminotransferase, mitochondrial: got2b.
* Phosphoenolpyruvate <=> Pyruvate. Nucleoside triphosphate + Pyruvate <=> NDP + Phosphoenolpyruvate (R02320, EC 2.7.1.40). Catalysed by pyruvate kinase: pkmb, pklr, pkma.
* Oxaloacetate <=> L-Aspartate. L-Aspartate + H2O + Oxygen <=> Oxaloacetate + Ammonia + Hydrogen peroxide (R00357, EC 1.4.3.2). Catalysed by L-amino-acid oxidase: 128430057, 128430058, 128430059, 128430061, 128430522, il4i1.
* 2-Oxoglutarate <=> Succinyl-CoA. 2-Oxoglutarate + CoA + NAD+ <=> Succinyl-CoA + CO2 + NADH + H+ (R08549, EC 1.2.1.105). Catalysed by 2-oxoglutarate dehydrogenase E1 component: ogdhb, ogdha, ogdhl; dihydrolipoyl dehydrogenase: dldh; 2-oxoglutarate dehydrogenase E2 component (dihydrolipoamide succinyltransferase): dlst, 128460195.
* D-Glutamate <=> D-Glutamine. D-Glutamine + H2O <=> D-Glutamate + Ammonia (R01579, EC 3.5.1.2). Catalysed by glutaminase: 128430992, 128442798, glsb, gls2b.
* D-Glutamate <=> 5-Oxo-D-proline. D-Glutamate <=> 5-Oxo-D-proline + H2O (R01583, EC 4.2.1.48). Catalysed by D-glutamate cyclase: dglucy (128451405).
* trans,trans-Farnesyl diphosphate <=> Squalene. 2 trans,trans-Farnesyl diphosphate + NADPH + H+ <=> Squalene + 2 Diphosphate + NADP+ (R06223, EC 2.5.1.21). Catalysed by farnesyl-diphosphate farnesyltransferase: fdft1.
* Lanosterol <=> 4,4-Dimethyl-5alpha-cholesta-8,14,24-trien-3beta-ol. Lanosterol + 6 Reduced ferredoxin + 6 H+ + 3 Oxygen <=> 4,4-Dimethyl-5alpha-cholesta-8,14,24-trien-3beta-ol + Formate + 6 Oxidized ferredoxin + 4 H2O (R12323, EC 1.14.15.36). Catalysed by sterol 14alpha-demethylase: cyp51a1.
* Zymosterol <=> 5alpha-Cholesta-7,24-dien-3beta-ol (R04804, EC 5.3.3.5). Catalysed by cholestenol Delta-isomerase: ebp.

This pathway is Metabolic pathways - Pleuronectes platessa (European plaice).
KEGG pathway pplt01100
